Alanine, aspartate and glutamate metabolism in Ralstonia mannitolilytica
Subsystem of KBase model GCF_000954135.1, a genome-scale metabolic model of Ralstonia mannitolilytica. It holds 15 reactions and 21 genes.
The model file names no subsystems; reactions are grouped by the subsystem or pathway that their identifiers have in BiGG, VMH, KEGG or MetaCyc, so a group may be only a fragment of its pathway.

1. (S)-1-pyrroline-5-carboxylate:NAD+ oxidoreductase (rxn00503_c0), EC 1.5.1.12
   2 H2O + NAD + 1-Pyrroline-5-carboxylate <=> NADH + L-Glutamate + H+  (cytosol)
   Genes: putA [TK49_RS02300]

2. L-glutamine:D-fructose-6-phosphate isomerase (deaminating) (rxn00555_c0), EC 2.6.1.16
   L-Glutamine + D-fructose-6-phosphate <=> L-Glutamate + D-Glucosamine phosphate  (cytosol)
   Genes: glmS [TK49_RS03920]

3. L-Glutamate:NAD+ oxidoreductase (deaminating) (rxn00182_c0), EC 1.4.1.2, 1.4.1.3, 1.4.1.4
   H2O + NAD + L-Glutamate <=> NADH + NH3 + 2-Oxoglutarate + H+  (cytosol)
   Genes: TK49_RS05470

4. 4-Aminobutanoate:2-oxoglutarate aminotransferase (rxn01204_c0), EC 2.6.1.19
   2-Oxoglutarate + GABA <=> L-Glutamate + 4-Oxobutanoate  (cytosol)
   Genes: gabT [TK49_RS03405]

5. L-Glutamate:ammonia ligase (ADP-forming) (rxn00187_c0), EC 6.3.1.2
   ATP + NH3 + L-Glutamate => ADP + Phosphate + L-Glutamine + H+  (cytosol)
   Genes: TK49_RS10425

6. L-Glutamine amidohydrolase (rxn00189_c0), EC 3.5.1.2, 3.5.1.38, 6.3.5.4
   H2O + L-Glutamine => NH3 + L-Glutamate  (cytosol)
   Genes: TK49_RS21745 or TK49_RS15005

7. L-Glutamate:NADP+ oxidoreductase (deaminating) (rxn00184_c0), EC 1.4.1.3, 1.4.1.4
   H2O + NADP + L-Glutamate <=> NADPH + NH3 + 2-Oxoglutarate + H+  (cytosol)
   Genes: TK49_RS05470

8. L-Aspartate:2-oxoglutarate aminotransferase (rxn00260_c0), EC 2.6.1.1
   2-Oxoglutarate + L-Aspartate <=> L-Glutamate + Oxaloacetate  (cytosol)
   Genes: TK49_RS19875 and TK49_RS17750 and TK49_RS22010 and pdxR [TK49_RS02825] and TK49_RS07150 and TK49_RS10775 and TK49_RS10340

9. L-Glutamate:NADP+ oxidoreductase (transaminating) (rxn00085_c0), EC 1.4.1.13
   NADP + 2 L-Glutamate <=> NADPH + 2-Oxoglutarate + L-Glutamine + H+  (cytosol)
   Genes: TK49_RS00465 and TK49_RS00460

10. L-aspartate:L-glutamine amido-ligase (AMP-forming) (rxn00416_c0), EC 6.3.5.4
   H2O + ATP + L-Aspartate + L-Glutamine => PPi + AMP + L-Glutamate + 2 H+ + L-Asparagine  (cytosol)

11. L-Asparagine amidohydrolase (rxn00342_c0), EC 3.5.1.1, 3.5.1.38
   H2O + L-Asparagine => NH3 + L-Aspartate  (cytosol)
   Genes: TK49_RS10675

12. L-Aspartic acid:oxygen oxidoreductase (deaminating) (rxn00262_c0), EC 1.4.3.16, 1.4.3.2
   H2O + O2 + L-Aspartate => NH3 + H2O2 + Oxaloacetate  (cytosol)
   Genes: nadB [TK49_RS15525]

13. L-Citrulline:L-aspartate ligase (AMP-forming) (rxn01434_c0), EC 6.3.4.5
   ATP + L-Aspartate + Citrulline <=> PPi + AMP + 2 H+ + L-Argininosuccinate  (cytosol)
   Genes: argG [TK49_RS16000]

14. 2-(Nomega-L-arginino)succinate arginine-lyase (fumarate-forming) (rxn00802_c0), EC 4.3.2.1
   L-Argininosuccinate <=> L-Arginine + Fumarate  (cytosol)
   Genes: argH [TK49_RS15100]

15. Succinate-semialdehyde:NADP+ oxidoreductase (rxn00509_c0), EC 1.2.1.16, 1.2.1.79
   H2O + NADP + 4-Oxobutanoate => NADPH + Succinate + 2 H+  (cytosol)
   Genes: TK49_RS08210

Genes: TK49_RS08210, nadB, argH, glmS, putA, TK49_RS05470, gabT, TK49_RS10425, TK49_RS21745, TK49_RS15005, TK49_RS19875, TK49_RS17750, TK49_RS22010, pdxR, TK49_RS07150, TK49_RS10775, TK49_RS10340, argG, TK49_RS00465, TK49_RS00460, TK49_RS10675